A KEGG organism pathway
Organism: Flavobacterium azooxidireducens (Prokaryotes > Bacteria > Bacteroidota > Flavobacterium)
Derived from the reference map by orthology, which does not show that the pathway is active here.

Reaction sequence 1
(1) Oxaloacetate + Acetyl-CoA => Citrate. Citrate + CoA <=> Acetyl-CoA + H2O + Oxaloacetate (R00351, EC 2.3.3.1). Catalysed by citrate synthase: M0M57_10100.
(2) Citrate => Isocitrate. Citrate <=> cis-Aconitate + H2O (R01325, EC 4.2.1.3). Catalysed by aconitate hydratase: M0M57_00120. Then: Isocitrate <=> cis-Aconitate + H2O (R01900, EC 4.2.1.3). Catalysed by aconitate hydratase: M0M57_00120. Alternatively: Citrate <=> Isocitrate (R01324, EC 4.2.1.3). Catalysed by aconitate hydratase: M0M57_00120.
(3) Isocitrate => 2-Oxoglutarate. Isocitrate + NADP+ <=> Oxalosuccinate + NADPH + H+ (R01899, EC 1.1.1.42). Catalysed by isocitrate dehydrogenase: M0M57_01085. Then: Oxalosuccinate <=> 2-Oxoglutarate + CO2 (R00268, EC 1.1.1.42). Catalysed by isocitrate dehydrogenase: M0M57_01085. Alternatively: Isocitrate + NADP+ <=> 2-Oxoglutarate + CO2 + NADPH + H+ (R00267, EC 1.1.1.42). Catalysed by isocitrate dehydrogenase: M0M57_01085.

Further reactions
  3-Methyl-2-oxobutanoic acid <=> L-Valine. L-Valine + 2-Oxoglutarate <=> 3-Methyl-2-oxobutanoic acid + L-Glutamate (R01214, EC 2.6.1.42). Catalysed by branched-chain amino acid aminotransferase: M0M57_02595, M0M57_13285, M0M57_16620.
  (S)-3-Methyl-2-oxopentanoic acid <=> L-Isoleucine. L-Isoleucine + 2-Oxoglutarate <=> (S)-3-Methyl-2-oxopentanoic acid + L-Glutamate (R02199, EC 2.6.1.42). Catalysed by branched-chain amino acid aminotransferase: M0M57_02595, M0M57_13285, M0M57_16620.
  N-Acetyl-L-glutamate 5-semialdehyde => N-Acetylornithine. N-Acetylornithine + 2-Oxoglutarate <=> N-Acetyl-L-glutamate 5-semialdehyde + L-Glutamate (R02283, EC 2.6.1.11). Catalysed by acetylornithine/N-succinyldiaminopimelate aminotransferase: M0M57_11585.
  L-Aspartate => 4-Phospho-L-aspartate. ATP + L-Aspartate <=> ADP + 4-Phospho-L-aspartate (R00480, EC 2.7.2.4). Catalysed by aspartate kinase: M0M57_07860.
  4-Phospho-L-aspartate => L-Aspartate 4-semialdehyde. L-Aspartate 4-semialdehyde + Orthophosphate + NADP+ <=> 4-Phospho-L-aspartate + NADPH + H+ (R02291, EC 1.2.1.11). Catalysed by aspartate-semialdehyde dehydrogenase: M0M57_07700.
  Links 2-Oxoglutarate + L-Phenylalanine and L-Glutamate + Phenylpyruvate. L-Phenylalanine + 2-Oxoglutarate <=> Phenylpyruvate + L-Glutamate (R00694, EC 2.6.1.1). Catalysed by aspartate aminotransferase: M0M57_04105, M0M57_13155.
  Links 2-Oxoglutarate + L-Tyrosine and L-Glutamate + 3-(4-Hydroxyphenyl)pyruvate. L-Tyrosine + 2-Oxoglutarate <=> 3-(4-Hydroxyphenyl)pyruvate + L-Glutamate (R00734, EC 2.6.1.1). Catalysed by aspartate aminotransferase: M0M57_04105, M0M57_13155.
  2-Oxoglutarate => Succinyl-CoA. 2-Oxoglutarate + CoA + NAD+ <=> Succinyl-CoA + CO2 + NADH + H+ (R08549, EC 1.2.1.105). Catalysed by 2-oxoglutarate dehydrogenase E1 component: M0M57_08245; dihydrolipoyl dehydrogenase: lpdA (M0M57_01505), lpdA (M0M57_01540); 2-oxoglutarate dehydrogenase E2 component (dihydrolipoamide succinyltransferase): M0M57_01695, M0M57_02600, odhB (M0M57_08260).
  2-Oxoadipate => Glutaryl-CoA. 2-Oxoadipate + CoA + NAD+ <=> Glutaryl-CoA + CO2 + NADH + H+ (R01933, EC 1.2.1.-). Catalysed by dihydrolipoyl dehydrogenase: lpdA; 2-oxoglutarate dehydrogenase E2 component (dihydrolipoamide succinyltransferase): M0M57_01695, M0M57_02600, odhB.
  Pyruvate => Acetyl-CoA. Pyruvate + CoA + NAD+ <=> Acetyl-CoA + CO2 + NADH + H+ (R00209, EC 1.2.1.104). Catalysed by pyruvate dehydrogenase E1 component subunit alpha: pdhA (M0M57_03150); pyruvate dehydrogenase E1 component subunit beta: M0M57_09330; dihydrolipoyl dehydrogenase: lpdA; pyruvate dehydrogenase E2 component (dihydrolipoyllysine-residue acetyltransferase): M0M57_03155.
  3-Methyl-2-oxobutanoic acid => 2-Methylpropanoyl-CoA. 3-Methyl-2-oxobutanoic acid + CoA + NAD+ <=> 2-Methylpropanoyl-CoA + CO2 + NADH + H+ (R01210, EC 1.2.1.25). Catalysed by dihydrolipoyl dehydrogenase: lpdA; 2-oxoisovalerate dehydrogenase E1 component: M0M57_02590, M0M57_15840.
  2-Oxobutanoate <=> (S)-2-Aminobutanoate. (S)-2-Aminobutanoate + 2-Oxoglutarate <=> 2-Oxobutanoate + L-Glutamate (R10991, EC 2.6.1.42). Catalysed by branched-chain amino acid aminotransferase: M0M57_02595, M0M57_13285, M0M57_16620.
  (S)-3-Methyl-2-oxopentanoic acid => (S)-2-Methylbutanoyl-CoA. (S)-3-Methyl-2-oxopentanoic acid + CoA + NAD+ <=> (S)-2-Methylbutanoyl-CoA + CO2 + NADH + H+ (R03171, EC 1.2.1.25). Catalysed by dihydrolipoyl dehydrogenase: lpdA; 2-oxoisovalerate dehydrogenase E1 component: M0M57_02590, M0M57_15840.
  Oxaloacetate <=> L-Aspartate. L-Aspartate + 2-Oxoglutarate <=> Oxaloacetate + L-Glutamate (R00355, EC 2.6.1.1). Catalysed by aspartate aminotransferase: M0M57_04105, M0M57_13155.
  4-Methyl-2-oxopentanoate <=> L-Leucine. L-Leucine + 2-Oxoglutarate <=> 4-Methyl-2-oxopentanoate + L-Glutamate (R01090, EC 2.6.1.42). Catalysed by branched-chain amino acid aminotransferase: M0M57_02595, M0M57_13285, M0M57_16620.
  4-Methyl-2-oxopentanoate => 3-Methylbutanoyl-CoA. 4-Methyl-2-oxopentanoate + CoA + NAD+ <=> 3-Methylbutanoyl-CoA + CO2 + NADH + H+ (R01651, EC 1.2.1.25). Catalysed by dihydrolipoyl dehydrogenase: lpdA; 2-oxoisovalerate dehydrogenase E1 component: M0M57_02590, M0M57_15840.
  Links 2-Oxo-5-methylthiopentanoic acid and Homomethionine. 2-Oxo-5-methylthiopentanoic acid + L-Amino acid <=> Homomethionine + 2-Oxo acid (R08622, EC 2.6.1.-). Catalysed by branched-chain amino acid aminotransferase: M0M57_02595, M0M57_13285, M0M57_16620.
  Links 2-Oxo-6-methylthiohexanoic acid and Dihomomethionine. 2-Oxo-6-methylthiohexanoic acid + L-Amino acid <=> Dihomomethionine + 2-Oxo acid (R08626, EC 2.6.1.-). Catalysed by branched-chain amino acid aminotransferase: M0M57_02595, M0M57_13285, M0M57_16620.

This pathway is 2-Oxocarboxylic acid metabolism - Flavobacterium azooxidireducens.
KEGG pathway faz01210
Class: Pathway map

Modules complete in this genome
  Citrate cycle, first carbon oxidation, oxaloacetate => 2-oxoglutarate (M00010)
  Pyruvate oxidation, pyruvate => acetyl-CoA (M00307)
